reductive glycine pathway of autotrophic CO2 fixation in an organism or community that the file does not name
Subsystem of Rectum.out.p_ctg.gfa.seq.fa.len.circular.fa.121 (ParkinsonLab/ChickenGIT_modeling), a genome-scale metabolic model of an organism or community that the file does not name. It holds 7 reactions and 4 genes.

reaction | equation | compartment | EC | gene rule | PMID
rxn00175_c0: Acetate:CoA ligase (AMP-forming) | ATP + CoA + Acetate => PPi + H+ + AMP + Acetyl-CoA | cytosol | 6.2.1.1 | - | -
rxn00225_c0: ATP:acetate phosphotransferase | ATP + Acetate <=> ADP + Acetylphosphate | cytosol | 2.7.2.1 | Rectum_out_p_ctg_gfa_seq_fa_len_circular_378828_380015 or Rectum_out_p_ctg_gfa_seq_fa_len_circular_380256_381434 | -
rxn00226_c0: ATP:acetate adenylyltransferase | ATP + Acetate => PPi + Acetyl adenylate | cytosol | 6.2.1.1 | - | -
rxn00176_c0: acetyl adenylate:CoA acetyltransferase | CoA + Acetyl adenylate => H+ + AMP + Acetyl-CoA | cytosol | 6.2.1.1 | - | -
rxn00690_c0: Formate:tetrahydrofolate ligase (ADP-forming) | ATP + Formate + Tetrahydrofolate => Phosphate + ADP + 10-Formyltetrahydrofolate | cytosol | 6.3.4.3 | Rectum_out_p_ctg_gfa_seq_fa_len_circular_980009_978354 | -
rxn01211_c0: 5,10-Methenyltetrahydrofolate 5-hydrolase(decyclizing) | H2O + 5-10-Methenyltetrahydrofolate <=> H+ + 10-Formyltetrahydrofolate | cytosol | 3.5.4.9 | Rectum_out_p_ctg_gfa_seq_fa_len_circular_810102_809278 | -
rxn00907_c0: 5,10-methylenetetrahydrofolate:NADP+ oxidoreductase | NADP + 5-10-Methylenetetrahydrofolate <=> NADPH + 5-10-Methenyltetrahydrofolate | cytosol | 1.5.1.5 | Rectum_out_p_ctg_gfa_seq_fa_len_circular_810102_809278 | -

Genes: Rectum_out_p_ctg_gfa_seq_fa_len_circular_378828_380015, Rectum_out_p_ctg_gfa_seq_fa_len_circular_380256_381434, Rectum_out_p_ctg_gfa_seq_fa_len_circular_980009_978354, Rectum_out_p_ctg_gfa_seq_fa_len_circular_810102_809278